Cardiolipin Biosynthesis CL(i-14:0/18:0/21:0/23:0) (SMP0240246, PW241996)

Organism: Homo sapiens
Category: Metabolite Pathway / Metabolic

Description
Cardiolipin (CL) is an important component of the inner mitochondrial membrane where it constitutes about 20% of the total lipid composition. It is essential for the optimal function of numerous enzymes that are involved in mitochondrial energy metabolism (Wikipedia). Cardiolipin biosynthesis occurs mainly in the mitochondria, but there also exists an alternative synthesis route for CDP-diacylglycerol that takes place in the endoplasmic reticulum. This second route may supplement this pathway. All membrane-localized enzymes are coloured dark green in the image. First, dihydroxyacetone phosphate (or glycerone phosphate) from glycolysis is used by the cytosolic enzyme glycerol-3-phosphate dehydrogenase [NAD(+)] to synthesize sn-glycerol 3-phosphate. Second, the mitochondrial outer membrane enzyme glycerol-3-phosphate acyltransferase esterifies an acyl-group to the sn-1 position of sn-glycerol 3-phosphate to form 1-acyl-sn-glycerol 3-phosphate (lysophosphatidic acid or LPA). Third, the enzyme 1-acyl-sn-glycerol-3-phosphate acyltransferase converts LPA into phosphatidic acid (PA or 1,2-diacyl-sn-glycerol 3-phosphate) by esterifying an acyl-group to the sn-2 position of the glycerol backbone. PA is then transferred to the inner mitochondrial membrane to continue cardiolipin synthesis. Fourth, magnesium-dependent phosphatidate cytidylyltransferase catalyzes the conversion of PA into CDP-diacylglycerol. Fifth, CDP-diacylglycerol--glycerol-3-phosphate 3-phosphatidyltransferase synthesizes phosphatidylglycerophosphate (PGP). Sixth, phosphatidylglycerophosphatase and protein-tyrosine phosphatase dephosphorylates PGP to form phosphatidylglycerol (PG). Last, cardiolipin synthase catalyzes the synthesis of cardiolipin by transferring a phosphatidyl group from a second CDP-diacylglycerol to PG. It requires a divalent metal cation cofactor.

Reactions among these elements
1. Dihydroxyacetone phosphate + NADH => Glycerol 3-phosphate + NAD; catalysed by Glycerol-3-phosphate dehydrogenase [NAD(+)], cytoplasmic (GPD1)
2. Isotetradecanoyl-CoA + Glycerol 3-phosphate => Coenzyme A + LysoPA(i-14:0/0:0); catalysed by Glycerol-3-phosphate acyltransferase (GPAM)

Proteins
Glycerol-3-phosphate dehydrogenase [NAD(+)], cytoplasmic (GPD1, P21695); 1-Acyl-sn-glycerol-3-phosphate acyltransferase epsilon (AGPAT5, Q9NUQ2); Phosphatidate cytidylyltransferase 2 (CDS2, O95674); CDP-diacylglycerol--glycerol-3-phosphate 3-phosphatidyltransferase, mitochondrial (PGS1, Q32NB8); Phosphatidylglycerophosphatase and protein-tyrosine phosphatase 1 (PTPMT1, Q8WUK0); Cardiolipin synthase (CRLS1, Q9UJA2); Glycerol-3-phosphate acyltransferase

Genes in the diagram
GPAM

Metabolites
Coenzyme A; Cytidine monophosphate; Cytidine triphosphate; Dihydroxyacetone phosphate; Glycerol 3-phosphate; Hydrogen Ion; Isotetradecanoyl-CoA; LysoPA(i-14:0/0:0); NAD; NADH; PG(16:0/16:0); Phosphate; Pyrophosphate; Stearoyl-CoA; Water

References
PMID 16678169, PMID 21173190, PMID 22409430, PMID 16460752, PMID 24549054, PMID 7772607, PMID 14702039, PMID 17974005